Pantothenate and CoA biosynthesis in Homo sapiens
Subsystem of ecModel_batch (SysBioChalmers/EnzymeConstrained_humanModels), a genome-scale metabolic model of Homo sapiens. It holds 48 reactions and 11 genes.

reaction | equation | compartment | EC | gene rule | PMID
HMR_4500No1: (No1) | apo-[ACP] [cytosol] + CoA [cytosol] + 9.9206e-05 prot_Q9NRN7 [extracellular] → [ACP] [cytosol] + H+ [cytosol] + PAP [cytosol] | several | - | AASDHPPT | -
arm_HMR_4715: (arm) | ATP + pantetheine → pmet_HMR_4715 | mitochondria | - | PANK3 or PANK2 or PANK1 or PANK4 | -
HMR_4715No1: (No1) | 0.00013103 prot_Q9H999 [extracellular] + pmet_HMR_4715 [mitochondria] → ADP [mitochondria] + H+ [mitochondria] + phosphopantetheine [mitochondria] | several | - | PANK3 | -
HMR_4734No1: (No1) | ATP [mitochondria] + H+ [mitochondria] + phosphopantetheine [mitochondria] + 6.109e-05 prot_Q13057 [extracellular] → dephospho-CoA [mitochondria] + PPi [mitochondria] | several | - | COASY | -
HMR_4058No1: (No1) | ATP [mitochondria] + dephospho-CoA [mitochondria] + 6.109e-05 prot_Q13057 [extracellular] → ADP [mitochondria] + CoA [mitochondria] + H+ [mitochondria] | several | - | COASY | -
HMR_4715No2: (No2) | 0.00013103 prot_Q9BZ23 [extracellular] + pmet_HMR_4715 [mitochondria] → ADP [mitochondria] + H+ [mitochondria] + phosphopantetheine [mitochondria] | several | - | PANK2 | -
HMR_4715No3: (No3) | 0.00013103 prot_Q8TE04 [extracellular] + pmet_HMR_4715 [mitochondria] → ADP [mitochondria] + H+ [mitochondria] + phosphopantetheine [mitochondria] | several | - | PANK1 | -
HMR_4715No4: (No4) | 0.00013103 prot_Q9NVE7 [extracellular] + pmet_HMR_4715 [mitochondria] → ADP [mitochondria] + H+ [mitochondria] + phosphopantetheine [mitochondria] | several | - | PANK4 | -
HMR_7731No1: (No1) | CoA [lysosome] + H2O [lysosome] + 1.1574e-06 prot_P11117 [extracellular] → dephospho-CoA [lysosome] + Pi [lysosome] | several | - | ACP2 | -
HMR_3871No1: (No1) | ATP [cytosol] + dephospho-CoA [cytosol] + 6.109e-05 prot_Q13057 [extracellular] → ADP [cytosol] + CoA [cytosol] + H+ [cytosol] | several | - | COASY | -
arm_HMR_4714: (arm) | ATP + pantetheine → pmet_HMR_4714 | cytosol | - | PANK3 or PANK2 or PANK1 or PANK4 | -
HMR_4714No1: (No1) | pmet_HMR_4714 [cytosol] + 0.00013103 prot_Q9H999 [extracellular] → ADP [cytosol] + H+ [cytosol] + phosphopantetheine [cytosol] | several | - | PANK3 | -
HMR_4727No1: (No1) | ATP [cytosol] + H+ [cytosol] + phosphopantetheine [cytosol] + 6.109e-05 prot_Q13057 [extracellular] → dephospho-CoA [cytosol] + PPi [cytosol] | several | - | COASY | -
HMR_4727_REVNo1: (reversible) (No1) | dephospho-CoA [cytosol] + PPi [cytosol] + 5.7238e-05 prot_Q13057 [extracellular] → ATP [cytosol] + H+ [cytosol] + phosphopantetheine [cytosol] | several | - | COASY | -
HMR_4714No2: (No2) | pmet_HMR_4714 [cytosol] + 0.00013103 prot_Q9BZ23 [extracellular] → ADP [cytosol] + H+ [cytosol] + phosphopantetheine [cytosol] | several | - | PANK2 | -
HMR_4714No3: (No3) | pmet_HMR_4714 [cytosol] + 0.00013103 prot_Q8TE04 [extracellular] → ADP [cytosol] + H+ [cytosol] + phosphopantetheine [cytosol] | several | - | PANK1 | -
HMR_4714No4: (No4) | pmet_HMR_4714 [cytosol] + 0.00013103 prot_Q9NVE7 [extracellular] → ADP [cytosol] + H+ [cytosol] + phosphopantetheine [cytosol] | several | - | PANK4 | -
HMR_4716No1: (No1) | H+ [cytosol] + N-pantothenoylcysteine [cytosol] + 2.1044e-05 prot_Q92947 [extracellular] → CO2 [cytosol] + pantetheine [cytosol] | several | - | GCDH | -
HMR_4717No1: (No1) | H2O [cytosol] + pantetheine [cytosol] + 1.6534e-05 prot_O95497 [extracellular] → cysteamine [cytosol] + pantothenate [cytosol] | several | - | VNN1 | -
HMR_4717_REVNo1: (reversible) (No1) | cysteamine [cytosol] + pantothenate [cytosol] + 1.6534e-05 prot_O95497 [extracellular] → H2O [cytosol] + pantetheine [cytosol] | several | - | VNN1 | -
arm_HMR_4718: (arm) | ATP + pantothenate → pmet_HMR_4718 | cytosol | - | PANK3 or PANK2 or PANK1 or PANK4 | -
HMR_4718No1: (No1) | 0.00013103 prot_Q9H999 [extracellular] + pmet_HMR_4718 [cytosol] → ADP [cytosol] + D-4-phosphopantothenate [cytosol] + H+ [cytosol] | several | - | PANK3 | -
HMR_4723No1: (No1) | CTP [cytosol] + cysteine [cytosol] + D-4-phosphopantothenate [cytosol] + 0.00052411 prot_Q9HAB8 [extracellular] → (R)-4-phosphopantothenoyl-cysteine [cytosol] + CMP [cytosol] + H+ [cytosol] + PPi [cytosol] | several | - | PPCS | -
HMR_4725No1: (No1) | (R)-4-phosphopantothenoyl-cysteine [cytosol] + H+ [cytosol] + 9.5785e-05 prot_Q96CD2 [extracellular] → CO2 [cytosol] + phosphopantetheine [cytosol] | several | - | PPCDC | -
arm_HMR_4730: (arm) | (R)-4-phosphopantothenoyl-cysteine + ADP + H+ → pmet_HMR_4730 | cytosol | - | PANK3 or PANK2 or PANK1 or PANK4 | -
HMR_4730No1: (No1) | 1.0927 prot_Q9H999 [extracellular] + pmet_HMR_4730 [cytosol] → ATP [cytosol] + N-pantothenoylcysteine [cytosol] | several | - | PANK3 | -
arm_HMR_4730_REV: (reversible) (arm) | ATP + N-pantothenoylcysteine → pmet_HMR_4730_REV | cytosol | - | PANK3 or PANK2 or PANK1 or PANK4 | -
HMR_4730_REVNo1: (reversible) (No1) | 0.00013103 prot_Q9H999 [extracellular] + pmet_HMR_4730_REV [cytosol] → (R)-4-phosphopantothenoyl-cysteine [cytosol] + ADP [cytosol] + H+ [cytosol] | several | - | PANK3 | -
HMR_4730_REVNo2: (reversible) (No2) | 0.00013103 prot_Q9BZ23 [extracellular] + pmet_HMR_4730_REV [cytosol] → (R)-4-phosphopantothenoyl-cysteine [cytosol] + ADP [cytosol] + H+ [cytosol] | several | - | PANK2 | -
HMR_4730_REVNo3: (reversible) (No3) | 0.00013103 prot_Q8TE04 [extracellular] + pmet_HMR_4730_REV [cytosol] → (R)-4-phosphopantothenoyl-cysteine [cytosol] + ADP [cytosol] + H+ [cytosol] | several | - | PANK1 | -
HMR_4730_REVNo4: (reversible) (No4) | 0.00013103 prot_Q9NVE7 [extracellular] + pmet_HMR_4730_REV [cytosol] → (R)-4-phosphopantothenoyl-cysteine [cytosol] + ADP [cytosol] + H+ [cytosol] | several | - | PANK4 | -
HMR_4730No2: (No2) | 1.0927 prot_Q9BZ23 [extracellular] + pmet_HMR_4730 [cytosol] → ATP [cytosol] + N-pantothenoylcysteine [cytosol] | several | - | PANK2 | -
HMR_4730No3: (No3) | 1.0927 prot_Q8TE04 [extracellular] + pmet_HMR_4730 [cytosol] → ATP [cytosol] + N-pantothenoylcysteine [cytosol] | several | - | PANK1 | -
HMR_4730No4: (No4) | 1.0927 prot_Q9NVE7 [extracellular] + pmet_HMR_4730 [cytosol] → ATP [cytosol] + N-pantothenoylcysteine [cytosol] | several | - | PANK4 | -
HMR_4718No2: (No2) | 0.00013103 prot_Q9BZ23 [extracellular] + pmet_HMR_4718 [cytosol] → ADP [cytosol] + D-4-phosphopantothenate [cytosol] + H+ [cytosol] | several | - | PANK2 | -
HMR_4718No3: (No3) | 0.00013103 prot_Q8TE04 [extracellular] + pmet_HMR_4718 [cytosol] → ADP [cytosol] + D-4-phosphopantothenate [cytosol] + H+ [cytosol] | several | - | PANK1 | -
HMR_4718No4: (No4) | 0.00013103 prot_Q9NVE7 [extracellular] + pmet_HMR_4718 [cytosol] → ADP [cytosol] + D-4-phosphopantothenate [cytosol] + H+ [cytosol] | several | - | PANK4 | -
arm_HMR_4731: (arm) | (R)-4-phosphopantothenoyl-cysteine + ADP + H+ → pmet_HMR_4731 | mitochondria | - | PANK3 or PANK2 or PANK1 or PANK4 | -
HMR_4731No1: (No1) | 1.0927 prot_Q9H999 [extracellular] + pmet_HMR_4731 [mitochondria] → ATP [mitochondria] + N-pantothenoylcysteine [mitochondria] | several | - | PANK3 | -
arm_HMR_4731_REV: (reversible) (arm) | ATP + N-pantothenoylcysteine → pmet_HMR_4731_REV | mitochondria | - | PANK3 or PANK2 or PANK1 or PANK4 | -
HMR_4731_REVNo1: (reversible) (No1) | 0.00013103 prot_Q9H999 [extracellular] + pmet_HMR_4731_REV [mitochondria] → (R)-4-phosphopantothenoyl-cysteine [mitochondria] + ADP [mitochondria] + H+ [mitochondria] | several | - | PANK3 | -
HMR_4733No1: (No1) | (R)-4-phosphopantothenoyl-cysteine [mitochondria] + H+ [mitochondria] + 9.5785e-05 prot_Q96CD2 [extracellular] → CO2 [mitochondria] + phosphopantetheine [mitochondria] | several | - | PPCDC | -
HMR_4731_REVNo2: (reversible) (No2) | 0.00013103 prot_Q9BZ23 [extracellular] + pmet_HMR_4731_REV [mitochondria] → (R)-4-phosphopantothenoyl-cysteine [mitochondria] + ADP [mitochondria] + H+ [mitochondria] | several | - | PANK2 | -
HMR_4731_REVNo3: (reversible) (No3) | 0.00013103 prot_Q8TE04 [extracellular] + pmet_HMR_4731_REV [mitochondria] → (R)-4-phosphopantothenoyl-cysteine [mitochondria] + ADP [mitochondria] + H+ [mitochondria] | several | - | PANK1 | -
HMR_4731_REVNo4: (reversible) (No4) | 0.00013103 prot_Q9NVE7 [extracellular] + pmet_HMR_4731_REV [mitochondria] → (R)-4-phosphopantothenoyl-cysteine [mitochondria] + ADP [mitochondria] + H+ [mitochondria] | several | - | PANK4 | -
HMR_4731No2: (No2) | 1.0927 prot_Q9BZ23 [extracellular] + pmet_HMR_4731 [mitochondria] → ATP [mitochondria] + N-pantothenoylcysteine [mitochondria] | several | - | PANK2 | -
HMR_4731No3: (No3) | 1.0927 prot_Q8TE04 [extracellular] + pmet_HMR_4731 [mitochondria] → ATP [mitochondria] + N-pantothenoylcysteine [mitochondria] | several | - | PANK1 | -
HMR_4731No4: (No4) | 1.0927 prot_Q9NVE7 [extracellular] + pmet_HMR_4731 [mitochondria] → ATP [mitochondria] + N-pantothenoylcysteine [mitochondria] | several | - | PANK4 | -

Genes: COASY, AASDHPPT, PANK3, PANK2, PANK1, PANK4, GCDH, VNN1, PPCS, PPCDC, ACP2